One subsystem of 328812.0 (lanl/friendlyNets), a genome-scale metabolic model of Parabacteroides goldsteinii: 7 reactions and 5 genes.
The model file names no subsystems; reactions are grouped by the subsystem or pathway that their identifiers have in BiGG, VMH, KEGG or MetaCyc, so a group may be only a fragment of its pathway.

reaction | equation | compartment | EC | gene rule | PMID
Biotin:CoA ligase (AMP-forming) | BIOT + ATP => PPi + Biotinyl-5-AMP | cytosol | 6.2.1.11, 6.3.4.10, 6.3.4.11 | UBD74383.1 | -
Biotinyl-5'-AMP:apo-[carboxylase] ligase (AMP-forming) | Biotinyl-5-AMP + Apo-[carboxylase] <=> AMP + H+ + Holo-[carboxylase] | cytosol | 6.3.4.10, 6.3.4.11, 6.3.4.15 | UBD74383.1 | -
6-Carboxyhexanoyl-CoA:L-alanine C-carboxyhexanoyltransferase (decarboxylating) | Pimeloyl-CoA + L-Alanine + H+ => CoA + CO2 + 8-Amino-7-oxononanoate | cytosol | 2.3.1.47 | UBD77587.1 | -
S-Adenosyl-L-methionine:8-amino-7-oxononanoate aminotransferase | 8-Amino-7-oxononanoate + S-Adenosyl-L-methionine <=> 7-8-Diaminononanoate + S-Adenosyl-4-methylthio-2-oxobutanoate | cytosol | 2.6.1.62 | UBD77586.1 | -
7,8-Diaminononanoate:carbon-dioxide cyclo-ligase | ATP + CO2 + 7-8-Diaminononanoate => Dethiobiotin + ADP + Phosphate + 3 H+ | cytosol | 6.3.3.3 | UBD77590.1 | -
pimelyl-[acyl-carrier protein] methyl ester hydrolase | O-[S-(6-methoxycarbonylhexanoyl)pantetheine-4'-phosphoryl]-L-serine(1-) residue + H2O <=> Methanol + 7-Hydroxy-7-oxoheptanoyl-[acyl-carrier protein] | cytosol | 3.1.1.85 | UBD77588.1 | -
RXN-11484 | L-Alanine + H+ + 7-Hydroxy-7-oxoheptanoyl-[acyl-carrier protein] => CO2 + 8-Amino-7-oxononanoate + ACP | cytosol | 2.3.1.47 | UBD77587.1 | -

Subsystem: Biotin metabolism